Path2Models BMID000000140446: Xylene degradation
Organism: Anaeromyxobacter sp. (strain Fw109-5)
4 reactions and 3 genes.
The model assigns no subsystems; reactions are grouped by the KEGG pathway of their KEGG reaction, so a group may be only a fragment of its pathway. Arrows are two-way because the pipeline did not curate directions.

- 2-Hydroxy-5-methyl-cis,cis-muconate <-> 5-methyl-2-oxo-3-hexene-1,6-dioate in the intracellular. 2-Hydroxy-5-methyl-cis,cis-muconate 2-Oxo-5-methyl-cis-muconate isomerase (EC 5.3.2.-), encoded by Anae109_3098.
- H(+) + NADH(2-) + acetyl-CoA(4-) <-> CoA + acetaldehyde + NAD(+) in the intracellular. acetaldehyde:NAD+ oxidoreductase (CoA-acetylating) (EC 1.2.1.10), encoded by MetaCyc_GHMT_1196_MONOMER or MetaCyc_GHMT_3036_MONOMER.
- 2-Hydroxy-cis-hex-2,4-dienoate + H2O <-> 4-hydroxy-2-oxohexanoate in the intracellular. R05297 (EC 4.2.1.132, 4.2.1.80), no gene assigned.
- pyruvate + propanal <-> 4-hydroxy-2-oxohexanoate in the intracellular. R05298 (EC 4.1.3.-, 4.1.3.39), no gene assigned.

Genes: Anae109_3098, MetaCyc_GHMT_1196_MONOMER, MetaCyc_GHMT_3036_MONOMER